# Metabolic pathways - Dinoroseobacter shibae (part 1 of 9)
KEGG pathway dsh01100
Organism: Dinoroseobacter shibae (Prokaryotes > Bacteria > Alphaproteobacteria > Dinoroseobacter)
Derived from the reference map by orthology, which does not show that the pathway is active here.
Class: Pathway map

## Fatty acid biosynthesis, elongation (module M00083, complete in this genome)
1) Acetyl-[acyl-carrier protein] + Malonyl-[acyl-carrier protein] <=> Acetoacetyl-[acp]. Acetyl-[acyl-carrier protein] + Malonyl-[acyl-carrier protein] <=> Acetoacetyl-[acp] + CO2 + Acyl-carrier protein (R04355, EC 2.3.1.179, 2.3.1.41). Catalysed by 3-oxoacyl-[acyl-carrier-protein] synthase I: fabB (Dshi_1009); 3-oxoacyl-[acyl-carrier-protein] synthase II: fabF (Dshi_2180).
2) Acetoacetyl-[acp] <=> (3R)-3-Hydroxybutanoyl-[acyl-carrier protein]. (3R)-3-Hydroxybutanoyl-[acyl-carrier protein] + NADP+ <=> Acetoacetyl-[acp] + NADPH + H+ (R04533, EC 1.1.1.100). Catalysed by 3-oxoacyl-[acyl-carrier protein] reductase: Dshi_1049, Dshi_1339, Dshi_1429, Dshi_2182, Dshi_2891, Dshi_3903.
3) (3R)-3-Hydroxybutanoyl-[acyl-carrier protein] <=> But-2-enoyl-[acyl-carrier protein]. (3R)-3-Hydroxybutanoyl-[acyl-carrier protein] <=> But-2-enoyl-[acyl-carrier protein] + H2O (R04428, EC 4.2.1.59). Catalysed by 3-hydroxyacyl-[acyl-carrier protein] dehydratase / trans-2-decenoyl-[acyl-carrier protein] isomerase: fabA (Dshi_1010); 3-hydroxyacyl-[acyl-carrier-protein] dehydratase: fabZ (Dshi_1501).
4) But-2-enoyl-[acyl-carrier protein] <=> Butyryl-[acp]. Butyryl-[acp] + NAD+ <=> But-2-enoyl-[acyl-carrier protein] + NADH + H+ (R04429, EC 1.3.1.9). Catalysed by enoyl-[acyl-carrier protein] reductase I: fabI1 (Dshi_1008), fabI2 (Dshi_1790). Alternatively: Butyryl-[acp] + NADP+ <=> But-2-enoyl-[acyl-carrier protein] + NADPH + H+ (R04430, EC 1.3.1.10). Catalysed by enoyl-[acyl-carrier protein] reductase I: fabI1, fabI2.
5) Butyryl-[acp] + Malonyl-[acyl-carrier protein] <=> 3-Oxohexanoyl-[acp]. Butyryl-[acp] + Malonyl-[acyl-carrier protein] <=> 3-Oxohexanoyl-[acp] + CO2 + Acyl-carrier protein (R04952, EC 2.3.1.179, 2.3.1.41). Catalysed by 3-oxoacyl-[acyl-carrier-protein] synthase I: fabB; 3-oxoacyl-[acyl-carrier-protein] synthase II: fabF.
6) 3-Oxohexanoyl-[acp] <=> (3R)-3-Hydroxyhexanoyl-[acyl-carrier protein]. (3R)-3-Hydroxyhexanoyl-[acyl-carrier protein] + NADP+ <=> 3-Oxohexanoyl-[acp] + NADPH + H+ (R04953, EC 1.1.1.100). Catalysed by 3-oxoacyl-[acyl-carrier protein] reductase: Dshi_1049, Dshi_1339, Dshi_1429, Dshi_2182, Dshi_2891, Dshi_3903.
7) (3R)-3-Hydroxyhexanoyl-[acyl-carrier protein] <=> trans-Hex-2-enoyl-[acp]. (3R)-3-Hydroxyhexanoyl-[acyl-carrier protein] <=> trans-Hex-2-enoyl-[acp] + H2O (R04954, EC 4.2.1.59). Catalysed by 3-hydroxyacyl-[acyl-carrier protein] dehydratase / trans-2-decenoyl-[acyl-carrier protein] isomerase: fabA; 3-hydroxyacyl-[acyl-carrier-protein] dehydratase: fabZ.
8) trans-Hex-2-enoyl-[acp] <=> Hexanoyl-[acp]. Hexanoyl-[acp] + NAD+ <=> trans-Hex-2-enoyl-[acp] + NADH + H+ (R04955, EC 1.3.1.9). Catalysed by enoyl-[acyl-carrier protein] reductase I: fabI1, fabI2. Alternatively: Hexanoyl-[acp] + NADP+ <=> trans-Hex-2-enoyl-[acp] + NADPH + H+ (R04956, EC 1.3.1.10). Catalysed by enoyl-[acyl-carrier protein] reductase I: fabI1, fabI2.
9) Hexanoyl-[acp] + Malonyl-[acyl-carrier protein] <=> 3-Oxooctanoyl-[acp]. Hexanoyl-[acp] + Malonyl-[acyl-carrier protein] <=> 3-Oxooctanoyl-[acp] + CO2 + Acyl-carrier protein (R04957, EC 2.3.1.179, 2.3.1.41). Catalysed by 3-oxoacyl-[acyl-carrier-protein] synthase I: fabB; 3-oxoacyl-[acyl-carrier-protein] synthase II: fabF.
10) 3-Oxooctanoyl-[acp] <=> (3R)-3-Hydroxyoctanoyl-[acyl-carrier protein]. (3R)-3-Hydroxyoctanoyl-[acyl-carrier protein] + NADP+ <=> 3-Oxooctanoyl-[acp] + NADPH + H+ (R04536, EC 1.1.1.100). Catalysed by 3-oxoacyl-[acyl-carrier protein] reductase: Dshi_1049, Dshi_1339, Dshi_1429, Dshi_2182, Dshi_2891, Dshi_3903.
11) (3R)-3-Hydroxyoctanoyl-[acyl-carrier protein] <=> trans-Oct-2-enoyl-[acp]. (3R)-3-Hydroxyoctanoyl-[acyl-carrier protein] <=> trans-Oct-2-enoyl-[acp] + H2O (R04537, EC 4.2.1.59). Catalysed by 3-hydroxyacyl-[acyl-carrier protein] dehydratase / trans-2-decenoyl-[acyl-carrier protein] isomerase: fabA; 3-hydroxyacyl-[acyl-carrier-protein] dehydratase: fabZ.
12) trans-Oct-2-enoyl-[acp] <=> Octanoyl-[acp]. Octanoyl-[acp] + NAD+ <=> trans-Oct-2-enoyl-[acp] + NADH + H+ (R04958, EC 1.3.1.9). Catalysed by enoyl-[acyl-carrier protein] reductase I: fabI1, fabI2. Alternatively: Octanoyl-[acp] + NADP+ <=> trans-Oct-2-enoyl-[acp] + NADPH + H+ (R04959, EC 1.3.1.10). Catalysed by enoyl-[acyl-carrier protein] reductase I: fabI1, fabI2.
13) Octanoyl-[acp] + Malonyl-[acyl-carrier protein] <=> 3-Oxodecanoyl-[acp]. Octanoyl-[acp] + Malonyl-[acyl-carrier protein] <=> 3-Oxodecanoyl-[acp] + CO2 + Acyl-carrier protein (R04960, EC 2.3.1.179, 2.3.1.41). Catalysed by 3-oxoacyl-[acyl-carrier-protein] synthase I: fabB; 3-oxoacyl-[acyl-carrier-protein] synthase II: fabF.
14) 3-Oxodecanoyl-[acp] <=> (3R)-3-Hydroxydecanoyl-[acyl-carrier protein]. (3R)-3-Hydroxydecanoyl-[acyl-carrier protein] + NADP+ <=> 3-Oxodecanoyl-[acp] + NADPH (R04534, EC 1.1.1.100). Catalysed by 3-oxoacyl-[acyl-carrier protein] reductase: Dshi_1049, Dshi_1339, Dshi_1429, Dshi_2182, Dshi_2891, Dshi_3903.
15) (3R)-3-Hydroxydecanoyl-[acyl-carrier protein] <=> trans-Dec-2-enoyl-[acp]. (3R)-3-Hydroxydecanoyl-[acyl-carrier protein] <=> trans-Dec-2-enoyl-[acp] + H2O (R04535, EC 4.2.1.59). Catalysed by 3-hydroxyacyl-[acyl-carrier protein] dehydratase / trans-2-decenoyl-[acyl-carrier protein] isomerase: fabA; 3-hydroxyacyl-[acyl-carrier-protein] dehydratase: fabZ.
16) trans-Dec-2-enoyl-[acp] <=> Decanoyl-[acp]. Decanoyl-[acp] + NAD+ <=> trans-Dec-2-enoyl-[acp] + NADH + H+ (R04961, EC 1.3.1.9). Catalysed by enoyl-[acyl-carrier protein] reductase I: fabI1, fabI2. Alternatively: Decanoyl-[acp] + NADP+ <=> trans-Dec-2-enoyl-[acp] + NADPH + H+ (R04962, EC 1.3.1.10). Catalysed by enoyl-[acyl-carrier protein] reductase I: fabI1, fabI2.
17) Decanoyl-[acp] + Malonyl-[acyl-carrier protein] <=> 3-Oxododecanoyl-[acp]. Decanoyl-[acp] + Malonyl-[acyl-carrier protein] <=> 3-Oxododecanoyl-[acp] + CO2 + Acyl-carrier protein (R04963, EC 2.3.1.179, 2.3.1.41). Catalysed by 3-oxoacyl-[acyl-carrier-protein] synthase I: fabB; 3-oxoacyl-[acyl-carrier-protein] synthase II: fabF.
18) 3-Oxododecanoyl-[acp] <=> (3R)-3-Hydroxydodecanoyl-[acyl-carrier protein]. (3R)-3-Hydroxydodecanoyl-[acyl-carrier protein] + NADP+ <=> 3-Oxododecanoyl-[acp] + NADPH + H+ (R04964, EC 1.1.1.100). Catalysed by 3-oxoacyl-[acyl-carrier protein] reductase: Dshi_1049, Dshi_1339, Dshi_1429, Dshi_2182, Dshi_2891, Dshi_3903.
19) (3R)-3-Hydroxydodecanoyl-[acyl-carrier protein] <=> trans-Dodec-2-enoyl-[acp]. (3R)-3-Hydroxydodecanoyl-[acyl-carrier protein] <=> trans-Dodec-2-enoyl-[acp] + H2O (R04965, EC 4.2.1.59). Catalysed by 3-hydroxyacyl-[acyl-carrier protein] dehydratase / trans-2-decenoyl-[acyl-carrier protein] isomerase: fabA; 3-hydroxyacyl-[acyl-carrier-protein] dehydratase: fabZ.
20) trans-Dodec-2-enoyl-[acp] <=> Dodecanoyl-[acyl-carrier protein]. Dodecanoyl-[acyl-carrier protein] + NAD+ <=> trans-Dodec-2-enoyl-[acp] + NADH + H+ (R04724, EC 1.3.1.9). Catalysed by enoyl-[acyl-carrier protein] reductase I: fabI1, fabI2. Alternatively: Dodecanoyl-[acyl-carrier protein] + NADP+ <=> trans-Dodec-2-enoyl-[acp] + NADPH + H+ (R04725, EC 1.3.1.10). Catalysed by enoyl-[acyl-carrier protein] reductase I: fabI1, fabI2.
21) Dodecanoyl-[acyl-carrier protein] + Malonyl-[acyl-carrier protein] <=> 3-Oxotetradecanoyl-[acp]. Dodecanoyl-[acyl-carrier protein] + Malonyl-[acyl-carrier protein] <=> 3-Oxotetradecanoyl-[acp] + CO2 + Acyl-carrier protein (R04726, EC 2.3.1.179, 2.3.1.41). Catalysed by 3-oxoacyl-[acyl-carrier-protein] synthase I: fabB; 3-oxoacyl-[acyl-carrier-protein] synthase II: fabF.
22) 3-Oxotetradecanoyl-[acp] <=> (3R)-3-Hydroxytetradecanoyl-[acyl-carrier protein]. (3R)-3-Hydroxytetradecanoyl-[acyl-carrier protein] + NADP+ <=> 3-Oxotetradecanoyl-[acp] + NADPH + H+ (R04566, EC 1.1.1.100). Catalysed by 3-oxoacyl-[acyl-carrier protein] reductase: Dshi_1049, Dshi_1339, Dshi_1429, Dshi_2182, Dshi_2891, Dshi_3903.
23) (3R)-3-Hydroxytetradecanoyl-[acyl-carrier protein] <=> trans-Tetradec-2-enoyl-[acp]. (3R)-3-Hydroxytetradecanoyl-[acyl-carrier protein] <=> trans-Tetradec-2-enoyl-[acp] + H2O (R04568, EC 4.2.1.59). Catalysed by 3-hydroxyacyl-[acyl-carrier protein] dehydratase / trans-2-decenoyl-[acyl-carrier protein] isomerase: fabA; 3-hydroxyacyl-[acyl-carrier-protein] dehydratase: fabZ.
24) trans-Tetradec-2-enoyl-[acp] <=> Tetradecanoyl-[acp]. Tetradecanoyl-[acp] + NAD+ <=> trans-Tetradec-2-enoyl-[acp] + NADH + H+ (R04966, EC 1.3.1.9). Catalysed by enoyl-[acyl-carrier protein] reductase I: fabI1, fabI2. Alternatively: Tetradecanoyl-[acp] + NADP+ <=> trans-Tetradec-2-enoyl-[acp] + NADPH + H+ (R04967, EC 1.3.1.10). Catalysed by enoyl-[acyl-carrier protein] reductase I: fabI1, fabI2.
25) Tetradecanoyl-[acp] + Malonyl-[acyl-carrier protein] <=> 3-Oxohexadecanoyl-[acp]. Tetradecanoyl-[acp] + Malonyl-[acyl-carrier protein] <=> 3-Oxohexadecanoyl-[acp] + CO2 + Acyl-carrier protein (R04968, EC 2.3.1.179, 2.3.1.41). Catalysed by 3-oxoacyl-[acyl-carrier-protein] synthase I: fabB; 3-oxoacyl-[acyl-carrier-protein] synthase II: fabF.
26) 3-Oxohexadecanoyl-[acp] <=> (3R)-3-Hydroxypalmitoyl-[acyl-carrier protein]. (3R)-3-Hydroxypalmitoyl-[acyl-carrier protein] + NADP+ <=> 3-Oxohexadecanoyl-[acp] + NADPH + H+ (R04543, EC 1.1.1.100). Catalysed by 3-oxoacyl-[acyl-carrier protein] reductase: Dshi_1049, Dshi_1339, Dshi_1429, Dshi_2182, Dshi_2891, Dshi_3903.
27) (3R)-3-Hydroxypalmitoyl-[acyl-carrier protein] <=> trans-Hexadec-2-enoyl-[acp]. (3R)-3-Hydroxypalmitoyl-[acyl-carrier protein] <=> trans-Hexadec-2-enoyl-[acp] + H2O (R04544, EC 4.2.1.59). Catalysed by 3-hydroxyacyl-[acyl-carrier protein] dehydratase / trans-2-decenoyl-[acyl-carrier protein] isomerase: fabA; 3-hydroxyacyl-[acyl-carrier-protein] dehydratase: fabZ.
28) trans-Hexadec-2-enoyl-[acp] <=> Hexadecanoyl-[acp]. Hexadecanoyl-[acp] + NAD+ <=> trans-Hexadec-2-enoyl-[acp] + NADH + H+ (R04969, EC 1.3.1.9). Catalysed by enoyl-[acyl-carrier protein] reductase I: fabI1, fabI2. Alternatively: Hexadecanoyl-[acp] + NADP+ <=> trans-Hexadec-2-enoyl-[acp] + NADPH + H+ (R04970, EC 1.3.1.10). Catalysed by enoyl-[acyl-carrier protein] reductase I: fabI1, fabI2.

## Ethylmalonyl pathway (module M00373, complete in this genome)
1) Acetyl-CoA <=> Acetoacetyl-CoA. 2 Acetyl-CoA <=> CoA + Acetoacetyl-CoA (R00238, EC 2.3.1.9). Catalysed by acetyl-CoA C-acetyltransferase: thlA (Dshi_0074), fadA (Dshi_0836), atoB (Dshi_3066), bktB (Dshi_3331).
2) Acetoacetyl-CoA <=> (R)-3-Hydroxybutanoyl-CoA. (R)-3-Hydroxybutanoyl-CoA + NADP+ <=> Acetoacetyl-CoA + NADPH + H+ (R01977, EC 1.1.1.36). Catalysed by acetoacetyl-CoA reductase: fabG1 (Dshi_3067).
3) (R)-3-Hydroxybutanoyl-CoA <=> Crotonoyl-CoA. (R)-3-Hydroxybutanoyl-CoA <=> Crotonoyl-CoA + H2O (R03027, EC 4.2.1.55). Catalysed by 3-hydroxybutyryl-CoA dehydratase: Dshi_2926.
4) Crotonoyl-CoA <=> (2S)-Ethylmalonyl-CoA. (2S)-Ethylmalonyl-CoA + NADP+ <=> Crotonoyl-CoA + CO2 + NADPH + H+ (R09291, EC 1.3.1.85). Catalysed by crotonyl-CoA carboxylase/reductase: Dshi_2853.
5) (2S)-Ethylmalonyl-CoA <=> (2R)-Ethylmalonyl-CoA (R09979, EC 5.1.99.1). Catalysed by methylmalonyl-CoA/ethylmalonyl-CoA epimerase: Dshi_2630.
6) (2R)-Ethylmalonyl-CoA <=> (2S)-Methylsuccinyl-CoA (R09292, EC 5.4.99.63). Catalysed by ethylmalonyl-CoA mutase: mutB (Dshi_2855).
7) (2S)-Methylsuccinyl-CoA <=> 2-Methylfumaryl-CoA. (2S)-Methylsuccinyl-CoA + Electron-transferring flavoprotein <=> 2-Methylfumaryl-CoA + Reduced electron-transferring flavoprotein (R09293, EC 1.3.8.12). Catalysed by (2S)-methylsuccinyl-CoA dehydrogenase: mmgC (Dshi_0204).
8) 2-Methylfumaryl-CoA <=> L-erythro-3-Methylmalyl-CoA. L-erythro-3-Methylmalyl-CoA <=> 2-Methylfumaryl-CoA + H2O (R05076, EC 4.2.1.148). Catalysed by 2-methylfumaryl-CoA hydratase: Dshi_2871.
9) L-erythro-3-Methylmalyl-CoA <=> Propanoyl-CoA + Glyoxylate. Propanoyl-CoA + Glyoxylate <=> L-erythro-3-Methylmalyl-CoA (R00934, EC 4.1.3.24). Catalysed by malyl-CoA/(S)-citramalyl-CoA lyase: citE1 (Dshi_2490), citE2 (Dshi_3050).
10) Glyoxylate <=> L-Malyl-CoA. L-Malyl-CoA <=> Acetyl-CoA + Glyoxylate (R00473, EC 4.1.3.24). Catalysed by malyl-CoA/(S)-citramalyl-CoA lyase: citE1, citE2.
11) L-Malyl-CoA <=> (S)-Malate. L-Malyl-CoA + H2O <=> (S)-Malate + CoA (R10612, EC 3.1.2.30). Catalysed by (3S)-malyl-CoA thioesterase: Dshi_2874.
12) From the product of step 9: Propanoyl-CoA <=> (S)-Methylmalonyl-CoA. ATP + Propanoyl-CoA + HCO3- <=> ADP + Orthophosphate + (S)-Methylmalonyl-CoA (R01859, EC 6.4.1.3). Catalysed by propionyl-CoA carboxylase alpha subunit: pccA (Dshi_0723); propionyl-CoA carboxylase beta subunit: pccB (Dshi_0718).
13) (S)-Methylmalonyl-CoA <=> (R)-Methylmalonyl-CoA. (R)-Methylmalonyl-CoA <=> (S)-Methylmalonyl-CoA (R02765, EC 5.1.99.1). Catalysed by methylmalonyl-CoA/ethylmalonyl-CoA epimerase: Dshi_2630.
14) (R)-Methylmalonyl-CoA <=> Succinyl-CoA (R00833, EC 5.4.99.2). Catalysed by methylmalonyl-CoA mutase: bhbA (Dshi_0726).

## Citrate cycle (TCA cycle, Krebs cycle) (module M00009, complete in this genome)
1) Acetyl-CoA + Oxaloacetate <=> Citrate. Citrate + CoA <=> Acetyl-CoA + H2O + Oxaloacetate (R00351, EC 2.3.3.1). Catalysed by citrate synthase: gltA2 (Dshi_1806).
2) Citrate <=> Isocitrate. Citrate <=> cis-Aconitate + H2O (R01325, EC 4.2.1.3). Catalysed by aconitate hydratase: acnA (Dshi_1851); aconitate hydratase 2 / 2-methylisocitrate dehydratase: acnB (Dshi_2060). Then: Isocitrate <=> cis-Aconitate + H2O (R01900, EC 4.2.1.3). Catalysed by aconitate hydratase: acnA; aconitate hydratase 2 / 2-methylisocitrate dehydratase: acnB. Alternatively: Citrate <=> Isocitrate (R01324, EC 4.2.1.3). Catalysed by aconitate hydratase: acnA; aconitate hydratase 2 / 2-methylisocitrate dehydratase: acnB.
3) Isocitrate <=> 2-Oxoglutarate. Isocitrate + NADP+ <=> Oxalosuccinate + NADPH + H+ (R01899, EC 1.1.1.42). Catalysed by isocitrate dehydrogenase: icd (Dshi_1986). Then: Oxalosuccinate <=> 2-Oxoglutarate + CO2 (R00268, EC 1.1.1.42). Catalysed by isocitrate dehydrogenase: icd. Alternatively: Isocitrate + NADP+ <=> 2-Oxoglutarate + CO2 + NADPH + H+ (R00267, EC 1.1.1.42). Catalysed by isocitrate dehydrogenase: icd.
4) 2-Oxoglutarate + Enzyme N6-(lipoyl)lysine => [Dihydrolipoyllysine-residue succinyltransferase] S-succinyldihydrolipoyllysine. 2-Oxoglutarate + Thiamin diphosphate <=> 3-Carboxy-1-hydroxypropyl-ThPP + CO2 (R00621, EC 1.2.4.2). Catalysed by 2-oxoglutarate dehydrogenase E1 component: sucA (Dshi_2883). Then: 3-Carboxy-1-hydroxypropyl-ThPP + Enzyme N6-(lipoyl)lysine <=> [Dihydrolipoyllysine-residue succinyltransferase] S-succinyldihydrolipoyllysine + Thiamin diphosphate (R03316, EC 1.2.4.2). Catalysed by 2-oxoglutarate dehydrogenase E1 component: sucA. Alternatively: 2-Oxoglutarate + Enzyme N6-(lipoyl)lysine <=> [Dihydrolipoyllysine-residue succinyltransferase] S-succinyldihydrolipoyllysine + CO2 (R01700, EC 1.2.4.2). Catalysed by 2-oxoglutarate dehydrogenase E1 component: sucA.
5) [Dihydrolipoyllysine-residue succinyltransferase] S-succinyldihydrolipoyllysine => Succinyl-CoA + Enzyme N6-(dihydrolipoyl)lysine. Succinyl-CoA + Enzyme N6-(dihydrolipoyl)lysine <=> CoA + [Dihydrolipoyllysine-residue succinyltransferase] S-succinyldihydrolipoyllysine (R02570, EC 2.3.1.61). Catalysed by 2-oxoglutarate dehydrogenase E2 component (dihydrolipoamide succinyltransferase): sucB (Dshi_2884).
6) Enzyme N6-(dihydrolipoyl)lysine <=> Enzyme N6-(lipoyl)lysine. Enzyme N6-(dihydrolipoyl)lysine + NAD+ <=> Enzyme N6-(lipoyl)lysine + NADH + H+ (R07618, EC 1.8.1.4). Catalysed by dihydrolipoyl dehydrogenase: lpdV (Dshi_1811), lpdA (Dshi_1966), lpd (Dshi_2886).
7) Succinyl-CoA <=> Succinate. ATP + Succinate + CoA <=> ADP + Orthophosphate + Succinyl-CoA (R00405, EC 6.2.1.5). Catalysed by succinyl-CoA synthetase alpha subunit: sucD1 (Dshi_2882); succinyl-CoA synthetase beta subunit: sucC1 (Dshi_2878).
8) Succinate <=> Fumarate. Quinone + Succinate <=> Hydroquinone + Fumarate (R02164, EC 1.3.5.1). Catalysed by succinate dehydrogenase flavoprotein subunit: sdhA (Dshi_2865); succinate dehydrogenase iron-sulfur subunit: sdhB (Dshi_2861); succinate dehydrogenase cytochrome b subunit: Dshi_2867; succinate dehydrogenase membrane anchor subunit: Dshi_2866.
9) Fumarate <=> (S)-Malate. (S)-Malate <=> Fumarate + H2O (R01082, EC 4.2.1.2). Catalysed by fumarate hydratase, class I: Dshi_1426; fumarate hydratase, class II: fumC (Dshi_2334).
10) (S)-Malate <=> Oxaloacetate. (S)-Malate + NAD+ <=> Oxaloacetate + NADH + H+ (R00342, EC 1.1.1.37). Catalysed by malate dehydrogenase: mdh (Dshi_2876).

## Valine/isoleucine biosynthesis, pyruvate => valine / 2-oxobutanoate => isoleucine (module M00019, complete in this genome)
1) Pyruvate <=> (S)-2-Acetolactate. (S)-2-Acetolactate + CO2 <=> 2 Pyruvate (R00226, EC 2.2.1.6). Catalysed by acetolactate synthase I/II/III large subunit: ilvI (Dshi_1779), ilvB (Dshi_3840); acetolactate synthase I/III small subunit: ilvH (Dshi_1781).
2) (S)-2-Acetolactate <=> 3-Hydroxy-3-methyl-2-oxobutanoic acid (R05071, EC 1.1.1.86). Catalysed by ketol-acid reductoisomerase: ilvC (Dshi_2396).
3) 3-Hydroxy-3-methyl-2-oxobutanoic acid => (R)-2,3-Dihydroxy-3-methylbutanoate. (R)-2,3-Dihydroxy-3-methylbutanoate + NADP+ <=> 3-Hydroxy-3-methyl-2-oxobutanoic acid + NADPH + H+ (R04440, EC 1.1.1.86). Catalysed by ketol-acid reductoisomerase: ilvC.
* Alternative to steps 2-3: (S)-2-Acetolactate => (R)-2,3-Dihydroxy-3-methylbutanoate. (R)-2,3-Dihydroxy-3-methylbutanoate + NADP+ <=> (S)-2-Acetolactate + NADPH + H+ (R04439, EC 1.1.1.86). Catalysed by ketol-acid reductoisomerase: ilvC.
4) (R)-2,3-Dihydroxy-3-methylbutanoate <=> 3-Methyl-2-oxobutanoic acid. (R)-2,3-Dihydroxy-3-methylbutanoate <=> 3-Methyl-2-oxobutanoic acid + H2O (R04441, EC 4.2.1.9). Catalysed by dihydroxy-acid dehydratase: ilvD1 (Dshi_0129).
5) 3-Methyl-2-oxobutanoic acid <=> L-Valine. L-Valine + 2-Oxoglutarate <=> 3-Methyl-2-oxobutanoic acid + L-Glutamate (R01214, EC 2.6.1.42). Catalysed by branched-chain amino acid aminotransferase: Dshi_2837, ilvE (Dshi_3301), Dshi_4206.
6) New starting compound: 2-Oxobutanoate <=> (S)-2-Aceto-2-hydroxybutanoate. Pyruvate + 2-Oxobutanoate <=> (S)-2-Aceto-2-hydroxybutanoate + CO2 (R08648, EC 2.2.1.6). Catalysed by acetolactate synthase I/II/III large subunit: ilvI, ilvB; acetolactate synthase I/III small subunit: ilvH.
7) (S)-2-Aceto-2-hydroxybutanoate <=> (R)-3-Hydroxy-3-methyl-2-oxopentanoate (R05069, EC 1.1.1.86). Catalysed by ketol-acid reductoisomerase: ilvC.
8) (R)-3-Hydroxy-3-methyl-2-oxopentanoate => (R)-2,3-Dihydroxy-3-methylpentanoate. (R)-2,3-Dihydroxy-3-methylpentanoate + NADP+ <=> (R)-3-Hydroxy-3-methyl-2-oxopentanoate + NADPH + H+ (R05068, EC 1.1.1.86). Catalysed by ketol-acid reductoisomerase: ilvC.
9) (R)-2,3-Dihydroxy-3-methylpentanoate <=> (S)-3-Methyl-2-oxopentanoic acid. (R)-2,3-Dihydroxy-3-methylpentanoate <=> (S)-3-Methyl-2-oxopentanoic acid + H2O (R05070, EC 4.2.1.9). Catalysed by dihydroxy-acid dehydratase: ilvD1.
10) (S)-3-Methyl-2-oxopentanoic acid <=> L-Isoleucine. L-Isoleucine + 2-Oxoglutarate <=> (S)-3-Methyl-2-oxopentanoic acid + L-Glutamate (R02199, EC 2.6.1.42). Catalysed by branched-chain amino acid aminotransferase: Dshi_2837, ilvE, Dshi_4206.

## De novo purine biosynthesis, PRPP + glutamine => IMP (module M00048, complete in this genome)
1) 5-Phospho-alpha-D-ribose 1-diphosphate + L-Glutamine <=> 5-Phosphoribosylamine. 5-Phosphoribosylamine + Diphosphate + L-Glutamate <=> L-Glutamine + 5-Phospho-alpha-D-ribose 1-diphosphate + H2O (R01072, EC 2.4.2.14). Catalysed by amidophosphoribosyltransferase: purF (Dshi_2132).
2) 5-Phosphoribosylamine <=> 5'-Phosphoribosylglycinamide. ATP + 5-Phosphoribosylamine + Glycine <=> ADP + Orthophosphate + 5'-Phosphoribosylglycinamide (R04144, EC 6.3.4.13). Catalysed by phosphoribosylamine---glycine ligase: purD (Dshi_2728).
3) 5'-Phosphoribosylglycinamide <=> 5'-Phosphoribosyl-N-formylglycinamide. 10-Formyltetrahydrofolate + 5'-Phosphoribosylglycinamide <=> Tetrahydrofolate + 5'-Phosphoribosyl-N-formylglycinamide (R04325, EC 2.1.2.2). Catalysed by phosphoribosylglycinamide formyltransferase 1: purN (Dshi_1888).
4) 5'-Phosphoribosyl-N-formylglycinamide <=> 2-(Formamido)-N1-(5'-phosphoribosyl)acetamidine. ATP + 5'-Phosphoribosyl-N-formylglycinamide + L-Glutamine + H2O <=> ADP + Orthophosphate + 2-(Formamido)-N1-(5'-phosphoribosyl)acetamidine + L-Glutamate (R04463, EC 6.3.5.3). Catalysed by phosphoribosylformylglycinamidine synthase subunit PurS: purS (Dshi_1077); phosphoribosylformylglycinamidine synthase subunit PurQ / glutaminase: purQ (Dshi_1079); phosphoribosylformylglycinamidine synthase subunit PurL: purL (Dshi_1713).
5) 2-(Formamido)-N1-(5'-phosphoribosyl)acetamidine <=> Aminoimidazole ribotide. ATP + 2-(Formamido)-N1-(5'-phosphoribosyl)acetamidine <=> ADP + Orthophosphate + Aminoimidazole ribotide (R04208, EC 6.3.3.1). Catalysed by phosphoribosylformylglycinamidine cyclo-ligase: purM (Dshi_1889).
6) Aminoimidazole ribotide <=> 5-Carboxyamino-1-(5-phospho-D-ribosyl)imidazole. ATP + Aminoimidazole ribotide + HCO3- <=> ADP + Orthophosphate + 5-Carboxyamino-1-(5-phospho-D-ribosyl)imidazole (R07404, EC 6.3.4.18). Catalysed by 5-(carboxyamino)imidazole ribonucleotide synthase: purK (Dshi_0680).
7) 5-Carboxyamino-1-(5-phospho-D-ribosyl)imidazole <=> 1-(5-Phospho-D-ribosyl)-5-amino-4-imidazolecarboxylate (R07405, EC 5.4.99.18). Catalysed by 5-(carboxyamino)imidazole ribonucleotide mutase: purE (Dshi_0681).
8) 1-(5-Phospho-D-ribosyl)-5-amino-4-imidazolecarboxylate <=> 1-(5'-Phosphoribosyl)-5-amino-4-(N-succinocarboxamide)-imidazole. ATP + 1-(5-Phospho-D-ribosyl)-5-amino-4-imidazolecarboxylate + L-Aspartate <=> ADP + Orthophosphate + 1-(5'-Phosphoribosyl)-5-amino-4-(N-succinocarboxamide)-imidazole (R04591, EC 6.3.2.6). Catalysed by phosphoribosylaminoimidazole-succinocarboxamide synthase: purC (Dshi_1076).
9) 1-(5'-Phosphoribosyl)-5-amino-4-(N-succinocarboxamide)-imidazole <=> 1-(5'-Phosphoribosyl)-5-amino-4-imidazolecarboxamide. 1-(5'-Phosphoribosyl)-5-amino-4-(N-succinocarboxamide)-imidazole <=> Fumarate + 1-(5'-Phosphoribosyl)-5-amino-4-imidazolecarboxamide (R04559, EC 4.3.2.2). Catalysed by adenylosuccinate lyase: purB (Dshi_1842).
10) 1-(5'-Phosphoribosyl)-5-amino-4-imidazolecarboxamide <=> 1-(5'-Phosphoribosyl)-5-formamido-4-imidazolecarboxamide. 10-Formyltetrahydrofolate + 1-(5'-Phosphoribosyl)-5-amino-4-imidazolecarboxamide <=> Tetrahydrofolate + 1-(5'-Phosphoribosyl)-5-formamido-4-imidazolecarboxamide (R04560, EC 2.1.2.3). Catalysed by phosphoribosylaminoimidazolecarboxamide formyltransferase / IMP cyclohydrolase: purH (Dshi_0358).
11) 1-(5'-Phosphoribosyl)-5-formamido-4-imidazolecarboxamide <=> IMP. IMP + H2O <=> 1-(5'-Phosphoribosyl)-5-formamido-4-imidazolecarboxamide (R01127, EC 3.5.4.10). Catalysed by phosphoribosylaminoimidazolecarboxamide formyltransferase / IMP cyclohydrolase: purH.

## Glycolysis (Embden-Meyerhof pathway), glucose => pyruvate (module M00001, complete in this genome)
1) alpha-D-Glucose <=> alpha-D-Glucose 6-phosphate. ATP + alpha-D-Glucose <=> ADP + alpha-D-Glucose 6-phosphate (R01786, EC 2.7.1.2). Catalysed by glucokinase: glk (Dshi_1655).
2) alpha-D-Glucose 6-phosphate <=> D-Fructose 6-phosphate (R13199, EC 5.3.1.9). Catalysed by glucose-6-phosphate isomerase: pgi (Dshi_1682).
3) D-Fructose 6-phosphate <=> D-Fructose 1,6-bisphosphate. ATP + D-Fructose 6-phosphate <=> ADP + D-Fructose 1,6-bisphosphate (R00756, EC 2.7.1.11). Catalysed by 6-phosphofructokinase 2: Dshi_1621.
4) D-Fructose 1,6-bisphosphate <=> Glycerone phosphate + D-Glyceraldehyde 3-phosphate (R01068, EC 4.1.2.13). Catalysed by fructose-bisphosphate aldolase, class I: fda (Dshi_2156); fructose-bisphosphate aldolase, class II: fbaA (Dshi_1266).
5) Glycerone phosphate <=> D-Glyceraldehyde 3-phosphate. D-Glyceraldehyde 3-phosphate <=> Glycerone phosphate (R01015, EC 5.3.1.1). Catalysed by triosephosphate isomerase (TIM): tpiA (Dshi_2078).
6) D-Glyceraldehyde 3-phosphate <=> 3-Phospho-D-glyceroyl phosphate. D-Glyceraldehyde 3-phosphate + Orthophosphate + NAD+ <=> 3-Phospho-D-glyceroyl phosphate + NADH + H+ (R01061, EC 1.2.1.12). Catalysed by glyceraldehyde 3-phosphate dehydrogenase (phosphorylating): gap2 (Dshi_1740), gap1 (Dshi_1742), gap3 (Dshi_2685).
7) 3-Phospho-D-glyceroyl phosphate <=> 3-Phospho-D-glycerate. ATP + 3-Phospho-D-glycerate <=> ADP + 3-Phospho-D-glyceroyl phosphate (R01512, EC 2.7.2.3). Catalysed by phosphoglycerate kinase: pgk (Dshi_2155).
8) 3-Phospho-D-glycerate <=> 2-Phospho-D-glycerate. 2-Phospho-D-glycerate <=> 3-Phospho-D-glycerate (R01518, EC 5.4.2.12). Catalysed by 2,3-bisphosphoglycerate-independent phosphoglycerate mutase: ipgm (Dshi_0089).
9) 2-Phospho-D-glycerate <=> Phosphoenolpyruvate. 2-Phospho-D-glycerate <=> Phosphoenolpyruvate + H2O (R00658, EC 4.2.1.11). Catalysed by enolase 1/2/3: eno (Dshi_2145).
10) Phosphoenolpyruvate <=> Pyruvate. ATP + Pyruvate <=> ADP + Phosphoenolpyruvate (R00200, EC 2.7.1.40). Catalysed by pyruvate kinase: pykA (Dshi_0228).

## Lysine biosynthesis, succinyl-DAP pathway, aspartate => lysine (module M00016, complete in this genome)
1) L-Aspartate <=> 4-Phospho-L-aspartate. ATP + L-Aspartate <=> ADP + 4-Phospho-L-aspartate (R00480, EC 2.7.2.4). Catalysed by aspartate kinase: lysC (Dshi_2061).
2) 4-Phospho-L-aspartate <=> L-Aspartate 4-semialdehyde. L-Aspartate 4-semialdehyde + Orthophosphate + NADP+ <=> 4-Phospho-L-aspartate + NADPH + H+ (R02291, EC 1.2.1.11). Catalysed by aspartate-semialdehyde dehydrogenase: asd (Dshi_3240).
3) L-Aspartate 4-semialdehyde <=> (2S,4S)-4-Hydroxy-2,3,4,5-tetrahydrodipicolinate. L-Aspartate 4-semialdehyde + Pyruvate <=> (2S,4S)-4-Hydroxy-2,3,4,5-tetrahydrodipicolinate + H2O (R10147, EC 4.3.3.7). Catalysed by 4-hydroxy-tetrahydrodipicolinate synthase: dapA (Dshi_0149).
4) (2S,4S)-4-Hydroxy-2,3,4,5-tetrahydrodipicolinate <=> 2,3,4,5-Tetrahydrodipicolinate. 2,3,4,5-Tetrahydrodipicolinate + NAD+ + H2O <=> (2S,4S)-4-Hydroxy-2,3,4,5-tetrahydrodipicolinate + NADH + H+ (R04198, EC 1.17.1.8). Catalysed by 4-hydroxy-tetrahydrodipicolinate reductase: dapB (Dshi_3040). Alternatively: 2,3,4,5-Tetrahydrodipicolinate + NADP+ + H2O <=> (2S,4S)-4-Hydroxy-2,3,4,5-tetrahydrodipicolinate + NADPH + H+ (R04199, EC 1.17.1.8). Catalysed by 4-hydroxy-tetrahydrodipicolinate reductase: dapB.
5) 2,3,4,5-Tetrahydrodipicolinate <=> N-Succinyl-2-L-amino-6-oxoheptanedioate. Succinyl-CoA + 2,3,4,5-Tetrahydrodipicolinate + H2O <=> CoA + N-Succinyl-2-L-amino-6-oxoheptanedioate (R04365, EC 2.3.1.117). Catalysed by 2,3,4,5-tetrahydropyridine-2,6-dicarboxylate N-succinyltransferase: dapD (Dshi_0006).
6) N-Succinyl-2-L-amino-6-oxoheptanedioate <=> N-Succinyl-LL-2,6-diaminoheptanedioate. N-Succinyl-LL-2,6-diaminoheptanedioate + 2-Oxoglutarate <=> N-Succinyl-2-L-amino-6-oxoheptanedioate + L-Glutamate (R04475, EC 2.6.1.17). Catalysed by acetylornithine/N-succinyldiaminopimelate aminotransferase: argD (Dshi_0798).
7) N-Succinyl-LL-2,6-diaminoheptanedioate <=> LL-2,6-Diaminoheptanedioate. N-Succinyl-LL-2,6-diaminoheptanedioate + H2O <=> Succinate + LL-2,6-Diaminoheptanedioate (R02734, EC 3.5.1.18). Catalysed by succinyl-diaminopimelate desuccinylase: dapE1 (Dshi_0012), dapE2 (Dshi_3020).
8) LL-2,6-Diaminoheptanedioate <=> meso-2,6-Diaminoheptanedioate (R02735, EC 5.1.1.7). Catalysed by diaminopimelate epimerase: dapF (Dshi_3228).
9) meso-2,6-Diaminoheptanedioate <=> L-Lysine. meso-2,6-Diaminoheptanedioate <=> L-Lysine + CO2 (R00451, EC 4.1.1.20). Catalysed by diaminopimelate decarboxylase: lysA (Dshi_3059).

## Cobalamin biosynthesis, cobyrinate a,c-diamide => cobalamin (module M00122, complete in this genome)
1) Cob(II)yrinate a,c diamide <=> Adenosyl cobyrinate a,c diamide. 2 ATP + 2 Cob(II)yrinate a,c diamide + [Reduced NADPH---hemoprotein reductase] <=> 2 Triphosphate + 2 Adenosyl cobyrinate a,c diamide + [Oxidized NADPH---hemoprotein reductase] (R12184, EC 2.5.1.17). Catalysed by cob(I)alamin adenosyltransferase: Dshi_0218; cob(I)alamin adenosyltransferase: cobA2 (Dshi_0157).
2) Adenosyl cobyrinate a,c diamide <=> Adenosyl cobyrinate hexaamide. Adenosyl cobyrinate a,c diamide + 4 L-Glutamine + 4 ATP + 4 H2O <=> Adenosyl cobyrinate hexaamide + 4 L-Glutamate + 4 Orthophosphate + 4 ADP (R05225, EC 6.3.5.10). Catalysed by adenosylcobyric acid synthase: cobQ (Dshi_2096).
3) Adenosyl cobyrinate hexaamide <=> Adenosyl cobinamide. ATP + Adenosyl cobyrinate hexaamide + (R)-1-Aminopropan-2-ol <=> ADP + Orthophosphate + Adenosyl cobinamide (R07302, EC 6.3.1.10). Catalysed by cobalamin biosynthesis protein CobC: cobC (Dshi_0166); adenosylcobinamide-phosphate synthase: cobD (Dshi_0165).
